Organism: Saccharomyces cerevisiae
Category: Metabolic

Description
The biosynthesis of cardiolipin (CL) begins in the endoplasmic reticulum. Glycerone phosphate interacts with an NADPH resulting in the release of NADP and glycerol 3-phosphate. Glycerol 3-phosphate reacts with glycerol-3-phosphate O-acyltransferase resulting in the release of 1-acyl-sn-glycerol 3-phosphate (lysophosphatidic acid or LysoPA). The resulting compound reacts with an acyl-CoA via lysophosphatidate acyltransferase, resulting in the release of a phosphatidic acid (PA or 1,2-diacyl-sn-glycerol 3-phosphate). Phosphatidic acid is transported to the mitochondrial outer membrane. Once in, it gets transported into the mitochondrial inner membrane. The phosphatidic acid reacts with cytidine triphosphate through a phosphatidate cytidyltransferase resulting in the release of a CDP-diacylglycerol (CDP-DG). The resulting compound reacts with a glycerol 3-phosphate through a CDP-diacylglycerol-glycerol-3-phosphate 3-phosphatidyltransferase resulting in the release of cytidine monophosphate and phosphatidylglycerophosphate (PGP). PGP reacts with phosphatidylglycerophosphatase GEP4 resulting in the release of phosphatidylglycerol (PG). PG reacts with a CDP-DG through a cardiolipin synthase resulting in the release of CL and cytidine monophosphate. Cardiolipin remodelling begins with the removal of an acyl chain to form 1-monolysocardiolipin (1-MLCL) via the lipase Cld1p. This is followed by the enzyme Taz1p transferring an acyl chain from a phospholipid (e.g. phosphatidylcholine) to reform cardiolipin.

Proteins
Glycerol-3-phosphate O-acyltransferase 2 (GPT2, P36148); Glycerol-3-phosphate O-acyltransferase 1 (SCT1, P32784); acyl-CoA:lyso-phospholipid acyltransferase (ALE1, Q08548); Probable 1-acyl-sn-glycerol-3-phosphate acyltransferase (SLC1, P33333); Lipase 4 (TGL4, P36165); Lysophosphatidic acid:oleoyl-CoA acyltransferase 1 (LOA1, Q06508); Lipase 5 (TGL5, Q12043); CDP-diacylglycerol--glycerol-3-phosphate 3-phosphatidyltransferase (PGS1, P25578); Phosphatidate cytidylyltransferase, mitochondrial (TAM41, P53230); Phosphatidylglycerophosphatase GEP4, mitochondrial (GEP4, P38812); Protein UPS1, mitochondrial (UPS1, Q05776); Mitochondrial distribution and morphology protein 34 (MDM34, P53083); Phosphatidate cytidylyltransferase (CDS1, P38221); Mitochondrial distribution and morphology protein 35 (MDM35, O60200); Maintenance of mitochondrial morphology protein 1 (MMM1, P41800); Mitochondrial distribution and morphology protein 10 (MDM10, P18409); Mitochondrial distribution and morphology protein 12 (MDM12, Q92328); Cardiolipin synthase (CMP-forming) (CRD1, Q07560); lipase Cldp1 (CENPK1137D_3078, N1P9W4); transacylase Taz1p (CENPK1137D_1833, N1NWI7)

Metabolites
(2E)-Hexadecenoyl-CoA; 1-MLCL(0:0/16:0/16:0/16:0); 1-palmitoylglycerol 3-phosphate; 2-MLCL(16:0/16:0/16:0/0:0); CDP-DG(16:1(11Z)/16:1(9Z)); CDP-DG(18:1(11Z)/22:0); CL(16:1(11Z)/16:1(9Z)/18:1(11Z)/22:0); Coenzyme A; Cytidine monophosphate; Cytidine triphosphate; Glycerol 3-phosphate; Glycerone phosphate; Hydrogen Ion; NADP; NADPH; PA(16:1(11Z)/16:1(9Z)); PG(16:1(11Z)/16:1(9Z)); PGP(16:1(11Z)/16:1(9Z)); Palmityl-CoA; Phosphate; Pyrophosphate; Water

Reactions and transport
1. Hydrogen Ion + Glycerone phosphate + NADPH => NADP + Glycerol 3-phosphate
2. (2E)-Hexadecenoyl-CoA + Glycerol 3-phosphate => Coenzyme A + 1-palmitoylglycerol 3-phosphate; catalyst: Glycerol-3-phosphate O-acyltransferase (GPT2, SCT1)
3. Palmityl-CoA + 1-palmitoylglycerol 3-phosphate => Coenzyme A + PA(16:1(11Z)/16:1(9Z)); catalyst: oleoyl-CoA: lysophosphatidate acyltransferase (LOA1, ALE1, TGL4, SLC1, TGL5)
4. Transport: PA(16:1(11Z)/16:1(9Z)) [Endoplasmic Reticulum] => PA(16:1(11Z)/16:1(9Z)) [Mitochondrial Outer Membrane]; transporter: ERMES COMPLEX (MMM1, MDM12, MDM10, MDM34)
5. Transport: PA(16:1(11Z)/16:1(9Z)) [Mitochondrial Outer Membrane] => PA(16:1(11Z)/16:1(9Z)) [Inner Membrane]; transporter: Ups1/Mdm35p heterodimer (UPS1, MDM35)
6. Cytidine triphosphate + Hydrogen Ion + PA(16:1(11Z)/16:1(9Z)) => CDP-DG(16:1(11Z)/16:1(9Z)) + Pyrophosphate; catalyst: Phosphatidate cytidylyltransferase (CDS1, TAM41); EC 2.7.7.41
7. CDP-DG(16:1(11Z)/16:1(9Z)) + Glycerol 3-phosphate => Cytidine monophosphate + Hydrogen Ion + PGP(16:1(11Z)/16:1(9Z)); catalyst: CDP-diacylglycerol--glycerol-3-phosphate 3-phosphatidyltransferase (PGS1); EC 2.7.8.5
8. Water + PGP(16:1(11Z)/16:1(9Z)) => PG(16:1(11Z)/16:1(9Z)) + Phosphate; catalyst: Phosphatidylglycerophosphatase GEP4, mitochondrial (GEP4); EC 3.1.3.27
9. CDP-DG(18:1(11Z)/22:0) + PG(16:1(11Z)/16:1(9Z)) => Cytidine monophosphate + Hydrogen Ion + CL(16:1(11Z)/16:1(9Z)/18:1(11Z)/22:0); catalyst: Cardiolipin synthase (CMP-forming) (CRD1); EC 2.7.8.41
10. CL(16:1(11Z)/16:1(9Z)/18:1(11Z)/22:0) => CL(16:1(11Z)/16:1(9Z)/18:1(11Z)/22:0) (the change is not specified)
11. CL(16:1(11Z)/16:1(9Z)/18:1(11Z)/22:0) => 1-MLCL(0:0/16:0/16:0/16:0); catalyst: lipase Cldp1 (CENPK1137D_3078)
12. 1-MLCL(0:0/16:0/16:0/16:0) => 2-MLCL(16:0/16:0/16:0/0:0)
13. 2-MLCL(16:0/16:0/16:0/0:0) => 2-MLCL(16:0/16:0/16:0/0:0) (the change is not specified)
14. 2-MLCL(16:0/16:0/16:0/0:0) => CL(16:1(11Z)/16:1(9Z)/18:1(11Z)/22:0); catalyst: transacylase Taz1p (CENPK1137D_1833)

References
PMID 24184646

Pathway: Cardiolipin Biosynthesis CL(16:1(11Z)/16:1(9Z)/18:1(11Z)/22:0) (SMP0011861, PW012719)